Amino acid metabolism: Valine, Leucine and Isoleucine biosynthesis in an organism or community that the file does not name
Subsystem of P3_H11 (Mvgnu/glyclact), a genome-scale metabolic model of an organism or community that the file does not name. It holds 3 reactions and 1 gene.
The model file names no subsystems; reactions are grouped by the subsystem or pathway that their identifiers have in BiGG, VMH, KEGG or MetaCyc, so a group may be only a fragment of its pathway.

1. Acetolactate synthase (step 2)
   2-(alpha-Hydroxyethyl)thiamine diphosphate + Pyruvate → (S)-2-Acetolactate + Thiamine diphosphate  (cytosol)
   Genes: FBBCLEJG_01334

2. Ketol-acid reductoisomerase
   (S)-2-Aceto-2-hydroxybutanoate → (R)-3-Hydroxy-3-methyl-2-oxopentanoate  (cytosol)

3. Ketol-acid reductoisomerase, (R)-2,3-Dihydroxy-3-methylpentanoate forming
   (R)-3-Hydroxy-3-methyl-2-oxopentanoate + H+ + NADPH → (R)-2,3-Dihydroxy-3-methylpentanoate + NADP+  (cytosol)